Phenylalanine metabolism - Stutzerimonas stutzeri RCH2
KEGG pathway psh00360
Organism: Stutzerimonas stutzeri RCH2 (Prokaryotes > Bacteria > other Gammaproteobacteria > Stutzerimonas)
Projected from a reference pathway through KEGG orthologs, so not all of it need apply to this organism.
Class: Metabolism > Amino acid metabolism

Reactions
* 5-Carboxy-2-pentenoyl-CoA => (3S)-3-Hydroxyadipyl-CoA. 5-Carboxy-2-pentenoyl-CoA + H2O <=> (3S)-3-Hydroxyadipyl-CoA (R06942, EC 4.2.1.17). Catalysed by enoyl-CoA hydratase: Psest_2437.
* (3S)-3-Hydroxyadipyl-CoA => 3-Oxoadipyl-CoA. (3S)-3-Hydroxyadipyl-CoA + NAD+ <=> 3-Oxoadipyl-CoA + NADH + H+ (R06941, EC 1.1.1.157). Catalysed by 3-hydroxybutyryl-CoA dehydrogenase: Psest_3800.
* Phenylpyruvate <=> L-Phenylalanine. L-Phenylalanine + 2-Oxoglutarate <=> Phenylpyruvate + L-Glutamate (R00694, EC 2.6.1.1, 2.6.1.57, 2.6.1.9). Catalysed by aspartate aminotransferase: Psest_0779; histidinol-phosphate aminotransferase: Psest_1985, Psest_3297; aromatic-amino-acid transaminase: Psest_1295.
* D-Phenylalanine => Phenylpyruvate. D-Phenylalanine + H2O + Quinone <=> Phenylpyruvate + Ammonia + Hydroquinone (R01374, EC 1.4.5.1). Catalysed by D-amino-acid dehydrogenase: Psest_0111, Psest_2119, Psest_3793.
* Phenylpyruvate => 2-Hydroxyphenylacetate. Phenylpyruvate + Oxygen <=> 2-Hydroxyphenylacetate + CO2 (R01372, EC 1.13.11.27). Catalysed by 4-hydroxyphenylpyruvate dioxygenase: Psest_3514.
* L-Phenylalanine => 2-Phenylacetamide. L-Phenylalanine + Oxygen <=> 2-Phenylacetamide + CO2 (R00698, EC 1.11.1.21). Catalysed by catalase-peroxidase: Psest_2741.
* L-Phenylalanine => L-Tyrosine. Tetrahydrobiopterin + L-Phenylalanine + Oxygen <=> Dihydrobiopterin + L-Tyrosine + H2O (R01795, EC 1.14.16.1). Catalysed by phenylalanine-4-hydroxylase: Psest_0781.
